Alternate Carbon Metabolism in an organism or community that the file does not name
Subsystem of SRR9206363.asm1 (Gibbons-Lab/2021_microbiome_course_data), a genome-scale metabolic model of an organism or community that the file does not name. It holds 132 reactions and 124 genes.
The model file names no subsystems; reactions are grouped by the subsystem or pathway that their identifiers have in BiGG, VMH, KEGG or MetaCyc, so a group may be only a fragment of its pathway.

- (S)-Propane-1,2-diol [extracellular space] <-> (S)-Propane-1,2-diol [cytosol]. S-Propane-1,2-diol facilitated transport, encoded by k141_87_58.
- H+ + L-Lactaldehyde + Nicotinamide adenine dinucleotide - reduced <-> (S)-Propane-1,2-diol + Nicotinamide adenine dinucleotide in the cytosol. Lacaldehyde reductase (S-propane-1,2-diol forming) (EC 1.1.1.77), encoded by k141_101_54.
- 3-Hydroxypropanal + H+ + Nicotinamide adenine dinucleotide phosphate - reduced <-> 1,3-Propanediol + Nicotinamide adenine dinucleotide phosphate in the cytosol. 1,3-propanediol dehydrogenase, encoded by k141_78_90.
- 2-Dehydro-D-gluconate + H+ + Nicotinamide adenine dinucleotide - reduced -> D-Gluconate + Nicotinamide adenine dinucleotide in the cytosol. 2-dehydro-D-gluconate reductase (NADH), encoded by k141_107_332.
- D-Gluconate + Nicotinamide adenine dinucleotide <-> 5-Dehydro-D-gluconate + H+ + Nicotinamide adenine dinucleotide - reduced in the cytosol. 5-keto-D-gluconate 5-reductase, encoded by k141_91_55.
- 5-Dehydro-D-gluconate + H+ + Nicotinamide adenine dinucleotide phosphate - reduced -> D-Gluconate + Nicotinamide adenine dinucleotide phosphate in the cytosol. 5-dehydro-D-gluconate reductase (EC 1.1.1.69), encoded by k141_91_55.
- ATP + D-Gluconate -> 6-Phospho-D-gluconate + ADP + H+ in the cytosol. Gluconokinase (EC 2.7.1.12), encoded by k141_76_9.
- 5-Dehydro-D-gluconate + H+ + Nicotinamide adenine dinucleotide - reduced <-> L-Idonate + Nicotinamide adenine dinucleotide in the cytosol. L-idonate 5-dehydrogenase (EC 1.1.1.264, 1.1.1.366), no gene assigned.
- 2-Dehydro-D-gluconate + H+ + Nicotinamide adenine dinucleotide phosphate - reduced -> D-Gluconate + Nicotinamide adenine dinucleotide phosphate in the cytosol. 2-dehydro-D-gluconate reductase (NADPH) (EC 1.1.1.215), encoded by k141_107_332.
- 1,4-alpha-D-glucan -> Maltohexaose in the cytosol. Alpha-amylase, encoded by k141_87_44.
- Maltose + Maltohexaose -> D-Glucose + Maltoheptaose in the cytosol. Amylomaltase (maltohexaose) (EC 2.4.1.25), encoded by k141_82_136.
- D-Glucose <-> D-Fructose in the cytosol. Xylose isomerase (EC 5.3.1.5), encoded by k141_98_101.
- ATP + D-Fructose -> ADP + D-Fructose 6-phosphate + H+ in the cytosol. Hexokinase (D-fructose:ATP) (EC 2.7.1.1, 2.7.1.4), encoded by k141_23_274 or k141_48_12 or k141_49_29 or k141_74_116 or k141_82_19.
- D-Fructose 6-phosphate + H2O -> D-Fructose + Phosphate in the cytosol. D-fructose 6-phosphate phosphatase, encoded by k141_106_130 or k141_87_36.
- D-Mannose 6-phosphate <-> D-Fructose 6-phosphate in the cytosol. Mannose-6-phosphate isomerase (EC 5.3.1.8), encoded by k141_105_96 or k141_31_27 or k141_78_154.
- H2O + Maltoheptaose -> D-Glucose + Maltohexaose in the cytosol. Maltodextrin glucosidase (maltoheptaose) (EC 3.2.1.20), encoded by k141_23_9 or k141_87_44.
- H2O + Maltohexaose -> D-Glucose + Maltopentaose in the cytosol. Maltodextrin glucosidase (maltohexaose) (EC 3.2.1.20), encoded by k141_23_9 or k141_87_44.
- Maltose + Maltopentaose -> D-Glucose + Maltohexaose in the cytosol. Amylomaltase (maltopentaose) (EC 2.4.1.25), encoded by k141_82_136.
- Maltohexaose + Phosphate <-> D-Glucose 1-phosphate + Maltopentaose in the cytosol. Maltodextrin phosphorylase (maltohexaose) (EC 2.4.1.1), encoded by k141_78_9.
- Maltopentaose + Phosphate <-> D-Glucose 1-phosphate + Maltotetraose in the cytosol. Maltodextrin phosphorylase (maltopentaose) (EC 2.4.1.1), encoded by k141_78_9.
- Maltoheptaose + Phosphate <-> D-Glucose 1-phosphate + Maltohexaose in the cytosol. Maltodextrin phosphorylase (maltoheptaose) (EC 2.4.1.1), encoded by k141_78_9.
- D-Glucose 1-phosphate <-> D-Glucose 6-phosphate in the cytosol. Phosphoglucomutase (EC 5.4.2.2, 5.4.2.5, 5.4.2.8), encoded by k141_102_168 or k141_106_52 or k141_15_26 or k141_33_6 or k141_82_35.
- D-Glucose 6-phosphate + UDPglucose -> H+ + Alpha,alpha'-Trehalose 6-phosphate + UDP in the cytosol. Alpha,alpha-trehalose-phosphate synthase (UDP-forming) (EC 2.4.1.15), encoded by k141_71_18.
- H2O + Alpha,alpha'-Trehalose 6-phosphate -> D-Glucose 6-phosphate + D-Glucose in the cytosol. Trehalose-6-phosphate hydrolase (EC 3.2.1.122, 3.2.1.93), encoded by k141_101_125 or k141_105_72.
- H2O + Alpha,alpha'-Trehalose 6-phosphate -> Phosphate + Trehalose in the cytosol. Trehalose-phosphatase (EC 3.1.3.12), encoded by k141_101_160 or k141_71_18.
- Trehalose <-> Maltose in the cytosol. Maltose trehalose isomerase (EC 5.4.99.16), encoded by k141_105_72.
- Maltose + Maltotriose -> D-Glucose + Maltotetraose in the cytosol. Amylomaltase (maltotriose) (EC 2.4.1.25), encoded by k141_82_136.
- Maltose + Maltotetraose -> D-Glucose + Maltopentaose in the cytosol. Amylomaltase (maltotetraose) (EC 2.4.1.25), encoded by k141_82_136.
- H2O + Maltopentaose -> D-Glucose + Maltotetraose in the cytosol. Maltodextrin glucosidase (maltopentaose) (EC 3.2.1.20, 3.2.1.74), encoded by k141_23_9 or k141_87_44.
- H2O + Maltotetraose -> D-Glucose + Maltotriose in the cytosol. Maltodextrin glucosidase (maltotetraose), encoded by k141_23_9 or k141_87_43 or k141_87_44.
- H2O + Maltotriose -> D-Glucose + Maltose in the cytosol. Maltodextrin glucosidase (maltotriose) (EC 3.2.1.20), encoded by k141_102_71 or k141_23_9 or k141_87_43 or k141_87_44.
- N-acetylmuramate 6-phosphate + H2O -> N-Acetyl-D-glucosamine 6-phosphate + D-Lactate in the cytosol. N-acetylmuramate 6-phosphate hydrolase (EC 4.2.1.126), encoded by k141_101_206.
- N-Acetyl-D-glucosamine 6-phosphate + H2O -> Acetate + D-Glucosamine 6-phosphate in the cytosol. N-acetylglucosamine-6-phosphate deacetylase (EC 3.5.1.25), encoded by k141_101_253 or k141_78_274 or k141_78_275.
- D-Glucosamine 6-phosphate + H2O -> D-Fructose 6-phosphate + Ammonium in the cytosol. Glucosamine-6-phosphate deaminase (EC 3.5.99.6), encoded by k141_102_14.
- N-Acetyl-D-mannosamine 6-phosphate <-> N-Acetyl-D-glucosamine 6-phosphate in the cytosol. N-acetylmannosamine 6-phosphate epimerase (EC 5.1.3.9), no gene assigned.
- N-Acetylneuraminate -> N-Acetyl-D-mannosamine + Pyruvate in the cytosol. N-Acetylneuraminate lyase (EC 4.1.3.3), encoded by k141_41_140.
- N-Acetyl-D-mannosamine + ATP -> N-Acetyl-D-mannosamine 6-phosphate + ADP + H+ in the cytosol. N-acetyl-D-mannosamine kinase (EC 2.7.1.60), encoded by k141_49_29 or k141_67_60.
- 2-Dehydro-3-deoxy-D-galactonate 6-phosphate <-> Glyceraldehyde 3-phosphate + Pyruvate in the cytosol. 2-dehydro-3-deoxy-6-phosphogalactonate aldolase (EC 4.1.2.21, 4.1.2.55), no gene assigned.
- D-Tagatose 1,6-biphosphate <-> Dihydroxyacetone phosphate + Glyceraldehyde 3-phosphate in the cytosol. Tagatose-bisphosphate aldolase (EC 4.1.2.40), encoded by k141_105_39.
- Dihydroxyacetone phosphate + H2O -> Dihydroxyacetone + Phosphate in the cytosol. Alkaline phosphatase (EC 3.1.3.1, 3.1.3.2), encoded by k141_101_123 or k141_50_43.
- Dihydroxyacetone + Phosphoenolpyruvate -> Dihydroxyacetone phosphate + Pyruvate in the cytosol. Dihydroxyacetone phosphotransferase (EC 2.7.1.121), encoded by k141_78_255.
- L-Fuculose 1-phosphate <-> Dihydroxyacetone phosphate + L-Lactaldehyde in the cytosol. L-fuculose 1-phosphate aldolase (EC 4.1.2.17), encoded by k141_31_17.
- Glycerol 3-phosphate + Nicotinamide adenine dinucleotide phosphate <-> Dihydroxyacetone phosphate + H+ + Nicotinamide adenine dinucleotide phosphate - reduced in the cytosol. Glycerol-3-phosphate dehydrogenase (NADP) (EC 1.1.1.94), encoded by k141_82_31.
- L-Rhamnulose 1-phosphate <-> Dihydroxyacetone phosphate + L-Lactaldehyde in the cytosol. Rhamnulose-1-phosphate aldolase (EC 4.1.2.19), encoded by k141_101_55 or k141_101_58.
- Methylisocitrate <-> Pyruvate + Succinate in the cytosol. Methylisocitrate lyase (EC 4.1.3.30), no gene assigned.
- 3-Methylbutanoic acid + Succinyl-CoA <-> Isovaleryl-CoA + Succinate in the cytosol. 3-oxoacid CoA-transferase (Succinyl-CoA: 3-methylbutanoate), encoded by k141_91_94.
- Flavin adenine dinucleotide oxidized + Isovaleryl-CoA <-> 3-Methylbut-2-enoyl-CoA + Flavin adenine dinucleotide reduced in the cytosol. 3-Methylbutanoyl-CoA:(acceptor) 2,3-oxidoreductase (EC 1.3.8.4, 1.3.8.7, 1.3.99.10), no gene assigned.
- Propanoyl-CoA + Succinate -> Propionate (n-C3:0) + Succinyl-CoA in the cytosol. Propanoyl-CoA: succinate CoA-transferase (EC 2.8.3.1), encoded by k141_91_94.
- ATP + Coenzyme A + Propionate (n-C3:0) -> ADP + Phosphate + Propanoyl-CoA in the cytosol. Acetate-CoA ligase (ADP-forming) (EC 6.2.1.13), encoded by k141_101_66.
- H2O + Oxaloacetate + Propanoyl-CoA -> 2-Methylcitrate + Coenzyme A + H+ in the cytosol. 2-methylcitrate synthase (EC 2.3.3.5), encoded by k141_42_135.
- 2-Methylcitrate -> Cis-2-Methylaconitate + H2O in the cytosol. 2-methylcitrate dehydratase (EC 4.2.1.79), no gene assigned.
- Cis-2-Methylaconitate + H2O <-> Methylisocitrate in the cytosol. 2-methylisocitrate dehydratase (EC 4.2.1.99), encoded by k141_42_137.
- Phosphate + Propanoyl-CoA -> Coenzyme A + Propanoyl phosphate in the cytosol. Phosphate acetyltransferase (EC 2.3.1.222, 2.3.1.8), encoded by k141_101_161 or k141_42_52.
- ADP + Propanoyl phosphate <-> ATP + Propionate (n-C3:0) in the cytosol. Propionate kinase (EC 2.7.2.15), encoded by k141_101_160.
- Succinyl-CoA -> (S)-Methylmalonyl-CoA in the cytosol. Methylmalonyl-CoA mutase, encoded by k141_42_166.
- H+ + (S)-Methylmalonyl-CoA -> CO2 + Propanoyl-CoA in the cytosol. Methylmalonyl-CoA decarboxylase (EC 4.1.1.41, 4.1.1.9), encoded by k141_105_44.
- (R)-Methylmalonyl-CoA <-> (S)-Methylmalonyl-CoA in the cytosol. Methylmalonyl-CoA epimerase (EC 5.1.99.1), encoded by k141_105_45.
- Succinyl-CoA -> (R)-Methylmalonyl-CoA in the cytosol. Methylmalonyl-CoA mutase (EC 5.4.99.2), encoded by k141_42_166 or (k141_42_166 and k141_42_167).
- D-Glyceraldehyde + H+ + Nicotinamide adenine dinucleotide - reduced <-> Glycerol + Nicotinamide adenine dinucleotide in the cytosol. Alcohol dehydrogenase (glycerol) (EC 1.1.1.21, 1.1.1.72), encoded by k141_101_236 or k141_101_54 or k141_27_32 or k141_7_20.
- ATP + Glycerol -> ADP + Glycerol 3-phosphate + H+ in the cytosol. Glycerol kinase (EC 2.7.1.30), encoded by k141_76_9 or k141_78_20.
- Glycerol 3-phosphate + H2O -> Glycerol + Phosphate in the cytosol. Glycerol-3-phosphatase (EC 3.1.3.2, 3.1.3.21), encoded by k141_87_36.
- Butanol + Nicotinamide adenine dinucleotide <-> Butanal + H+ + Nicotinamide adenine dinucleotide - reduced in the cytosol. Alcohol dehydrogenase (butanol) (EC 1.1.1.-), encoded by k141_101_54.
- Butanal + H2O + Nicotinamide adenine dinucleotide -> Butyrate (n-C4:0) + 2 H+ + Nicotinamide adenine dinucleotide - reduced in the cytosol. Aldehyde dehydrogenase (butanal, NAD), no gene assigned.
- H2O + Nicotinamide adenine dinucleotide phosphate + Propanal -> 2 H+ + Nicotinamide adenine dinucleotide phosphate - reduced + Propionate (n-C3:0) in the cytosol. Aldehyde dehydrogenase (propanal, NADP), encoded by k141_78_90.
- D-Altronate -> 2-Dehydro-3-deoxy-D-gluconate + H2O in the cytosol. Altronate hydrolase (EC 4.2.1.7), encoded by k141_78_39.
- 2-Dehydro-3-deoxy-D-gluconate + ATP -> 2-Dehydro-3-deoxy-D-gluconate 6-phosphate + ADP + H+ in the cytosol. 2-dehydro-3-deoxygluconokinase (EC 2.7.1.178, 2.7.1.45), encoded by k141_78_41.
- D Arabinose <-> D-Ribulose in the cytosol. L-fucose isomerase (EC 5.3.1.3), encoded by k141_78_22.
- L-Arabinose <-> L-Ribulose in the cytosol. L-arabinose isomerase (EC 5.3.1.4, 5.3.1.5), encoded by k141_31_16.
- ATP + L-Ribulose -> ADP + H+ + L-Ribulose 5-phosphate in the cytosol. L-ribulokinase (L-ribulose) (EC 2.7.1.16), encoded by k141_31_15 or k141_98_100.
- L-Ribulose 5-phosphate <-> D-Xylulose 5-phosphate in the cytosol. L-ribulose-phosphate 4-epimerase (EC 5.1.3.4), encoded by k141_102_172 or k141_31_17.
- Cyclic diguanosine monophosphate + H2O -> 5-Phosphoguanylyl(3->5)guanosine + H+ in the cytosol. 3,5-cyclic-nucleotide phosphodiesterase, encoded by k141_105_94 or k141_107_129 or k141_41_17 or k141_67_51 or k141_71_11.
- 2,4-Dihydroxyhept-2-enedioate -> Pyruvate + Succinic semialdehyde in the cytosol. 2,4-dihydroxyhept-2-ene-1,7-dioic acid aldolase (EC 4.1.2.52), no gene assigned.
- 2,5-diketo-D-gluconate + H+ + Nicotinamide adenine dinucleotide phosphate - reduced -> 2-Dehydro-L-gulonate + Nicotinamide adenine dinucleotide phosphate in the cytosol. 2,5-diketo-D-gluconate reductase, encoded by k141_41_60 or k141_84_57.
- 2-Dehydro-L-gulonate + H+ + Nicotinamide adenine dinucleotide - reduced -> D-Gluconate + Nicotinamide adenine dinucleotide in the cytosol. 2-Dehydro-L-gulonate reductase to gluconate (NADH), encoded by k141_107_332.
- 2-Dehydro-L-gulonate + H+ + Nicotinamide adenine dinucleotide phosphate - reduced -> D-Gluconate + Nicotinamide adenine dinucleotide phosphate in the cytosol. 2-Dehydro-L-gulonate reductase to gluconate (NADPH), encoded by k141_107_332.
- 2-Dehydro-L-gulonate + H+ + Nicotinamide adenine dinucleotide - reduced -> L-Idonate + Nicotinamide adenine dinucleotide in the cytosol. 2-dehydro-L-gulonate reductase (NADH), encoded by k141_107_332.
- 2-Dehydro-L-gulonate + H+ + Nicotinamide adenine dinucleotide phosphate - reduced -> L-Idonate + Nicotinamide adenine dinucleotide phosphate in the cytosol. 2-dehydro-L-gulonate reductase (NADPH), encoded by k141_107_332.
- 2,5-diketo-D-gluconate + H+ + Nicotinamide adenine dinucleotide - reduced -> 5-Dehydro-D-gluconate + Nicotinamide adenine dinucleotide in the cytosol. 2,5-diketo-D-gluconate reductase (NADH), encoded by k141_107_332.
- 2,5-diketo-D-gluconate + H+ + Nicotinamide adenine dinucleotide phosphate - reduced -> 5-Dehydro-D-gluconate + Nicotinamide adenine dinucleotide phosphate in the cytosol. 2,5-diketo-D-gluconate reductase (NADPH) (EC 1.1.1.215), encoded by k141_107_332.
- ATP + Deoxyribose -> 2-Deoxy-D-ribose 5-phosphate + ADP + H+ in the cytosol. Deoxyribokinase (EC 2.7.1.15), encoded by k141_23_274.
- 2-Deoxy-D-ribose 5-phosphate -> Acetaldehyde + Glyceraldehyde 3-phosphate in the cytosol. Deoxyribose-phosphate aldolase (EC 4.1.2.4), encoded by k141_76_7 or k141_91_7.
- Acetaldehyde + H2O + Nicotinamide adenine dinucleotide phosphate -> Acetate + 2 H+ + Nicotinamide adenine dinucleotide phosphate - reduced in the cytosol. Aldehyde dehydrogenase (acetaldehyde, NADP) (EC 1.2.1.-, 1.2.1.4, 1.2.1.5), encoded by k141_31_69 or k141_41_89 or k141_78_90.
- D-tartrate -> H2O + Oxaloacetate in the cytosol. D(-)-tartrate dehydratase (EC 4.2.1.81), encoded by k141_82_232.
- D-Fructose 1-phosphate + H2O -> D-Fructose + Phosphate in the cytosol. D-fructose 1-phosphate phosphatase, encoded by k141_106_130 or k141_87_36.
- L-Fucose <-> L-fuculose in the cytosol. L-fucose isomerase (EC 5.3.1.3), encoded by k141_78_22.
- ATP + L-fuculose -> ADP + L-Fuculose 1-phosphate + H+ in the cytosol. L-fuculokinase (EC 2.7.1.51), no gene assigned.
- H2O + Sucrose 6-phosphate -> D-Fructose + D-Glucose 6-phosphate in the cytosol. Beta-fructofuranosidase (EC 3.2.1.26), encoded by k141_48_15.
- D-Galactarate -> 5-Dehydro-4-deoxy-D-glucarate + H2O in the cytosol. Galactarate dehydratase (EC 4.2.1.42), encoded by k141_78_39 or k141_87_40.
- 5-Dehydro-4-deoxy-D-glucarate -> 2-Hydroxy-3-oxopropanoate + Pyruvate in the cytosol. 5-dehydro-4-deoxyglucarate aldolase (EC 4.1.2.20), no gene assigned.
- Hydroxypyruvate <-> 2-Hydroxy-3-oxopropanoate in the cytosol. Hydroxypyruvate isomerase (EC 5.3.1.22), no gene assigned.
- D-Galactonate -> 2-Dehydro-3-deoxy-D-galactonate + H2O in the cytosol. Galactonate dehydratase (EC 4.2.1.140, 4.2.1.6), no gene assigned.
- 2-Dehydro-3-deoxy-D-galactonate + ATP -> 2-Dehydro-3-deoxy-D-galactonate 6-phosphate + ADP + H+ in the cytosol. 2-dehydro-3-deoxygalactonokinase (EC 2.7.1.178, 2.7.1.58), no gene assigned.
- Beta D-Galactose -> D-Galactose in the periplasm. Aldose-1-epimerase (EC 5.1.3.3), encoded by k141_101_306.
- H2O + Melibiose -> D-Galactose + D-Glucose in the cytosol. A-galactosidase (melibiose) (EC 3.2.1.22), encoded by k141_106_59 or k141_23_9 or k141_84_72 or k141_91_147.
- ATP + D-Galactose <-> ADP + Alpha-D-Galactose 1-phosphate + H+ in the cytosol. Galactokinase (EC 2.7.1.6), encoded by k141_31_24.
- Galactitol 1-phosphate + Nicotinamide adenine dinucleotide <-> H+ + Nicotinamide adenine dinucleotide - reduced + D-Tagatose 6-phosphate in the cytosol. Galactitol-1-phosphate dehydrogenase (EC 1.1.1.251), encoded by k141_101_236.
- ATP + D-Tagatose 6-phosphate -> ADP + H+ + D-Tagatose 1,6-biphosphate in the cytosol. Phosphofructokinase (EC 2.7.1.11, 2.7.1.144, 2.7.1.56), encoded by k141_106_124 or k141_42_128 or k141_72_54.
- D-Galacturonate <-> D-Tagaturonate in the cytosol. Glucuronate isomerase (D-galacturonate) (EC 5.3.1.12), encoded by k141_98_121.
- D-Altronate + Nicotinamide adenine dinucleotide <-> H+ + Nicotinamide adenine dinucleotide - reduced + D-Tagaturonate in the cytosol. Tagaturonate reductase (EC 1.1.1.58), encoded by k141_98_123.
- H+ + Hydroxypyruvate + Nicotinamide adenine dinucleotide - reduced -> (R)-Glycerate + Nicotinamide adenine dinucleotide in the cytosol. Hydroxypyruvate reductase (NADH) (EC 1.1.1.26, 1.1.1.29, 1.1.1.81), encoded by k141_102_240 or k141_106_119 or k141_107_332 or k141_33_31.
- H+ + Hydroxypyruvate + Nicotinamide adenine dinucleotide phosphate - reduced -> (R)-Glycerate + Nicotinamide adenine dinucleotide phosphate in the cytosol. Hydroxypyruvate reductase (NADPH) (EC 1.1.1.79, 1.1.1.81), encoded by k141_106_119 or k141_107_332.
- H2O + Lactose -> D-Galactose + D-Glucose in the cytosol. B-galactosidase (EC 3.2.1.108, 3.2.1.23), encoded by k141_101_280 or k141_105_109 or k141_107_36 or k141_23_311 or k141_90_12 or k141_95_28.
- H2O + Lactose -> D-Galactose + D-Glucose in the periplasm. B-galactosidase (EC 3.2.1.108, 3.2.1.23), encoded by k141_101_267 or k141_23_311 or k141_23_44.
- L-Lyxose -> L-Xylulose in the cytosol. Lyxose isomerase (EC 5.3.1.-), encoded by k141_101_57.
- ATP + L-Xylulose -> ADP + H+ + L-Xylulose 5-phosphate in the cytosol. L-xylulokinase (EC 2.7.1.53), no gene assigned.
- L-Xylulose 5-phosphate -> L-Ribulose 5-phosphate in the cytosol. L-xylulose 5-phosphate 3-epimerase (EC 5.-.-.-, 5.1.3.22), no gene assigned.
- D-Malate + Nicotinamide adenine dinucleotide -> CO2 + Nicotinamide adenine dinucleotide - reduced + Pyruvate in the cytosol. Malate decarboxylating oxidoreductase (decarboxylating) (EC 1.1.1.83), encoded by k141_38_6.
- D-Mannonate + Nicotinamide adenine dinucleotide <-> D-Fructuronate + H+ + Nicotinamide adenine dinucleotide - reduced in the cytosol. Mannonate oxidoreductase (EC 1.1.1.57), encoded by k141_7_94.
- D-Glucuronate <-> D-Fructuronate in the cytosol. Glucuronate isomerase (D-glucuronate) (EC 5.3.1.12), encoded by k141_98_121.
- H2O + 1-O-methyl-Beta-D-glucuronate -> D-Glucuronate + Methanol in the cytosol. 1-O-Methyl-Beta-D-glucuronidase, encoded by k141_23_229.
- Methanol + Nicotinamide adenine dinucleotide <-> Formaldehyde + H+ + Nicotinamide adenine dinucleotide - reduced in the cytosol. Alcohol dehydrogenase (methanol) (EC 1.1.1.244), encoded by k141_101_54 or k141_42_56.
- D-Mannonate -> 2-Dehydro-3-deoxy-D-gluconate + H2O in the cytosol. D-mannonate hydrolyase (EC 4.2.1.8), encoded by k141_41_88 or k141_84_19 or k141_84_53.
- 2-Oxobutanoate + Coenzyme A -> Formate + Propanoyl-CoA in the cytosol. 2-Oxobutanoate formate lyase (EC 2.3.1.54), encoded by k141_107_126 or k141_87_82 or (k141_87_81 and k141_87_82).
- 2-Phosphoglycolate + H2O -> Glycolate + Phosphate in the cytosol. Phosphoglycolate phosphatase (EC 3.1.3.18), encoded by k141_15_26 or k141_24_74 or k141_78_296.
- D-Mannose 1-phosphate <-> D-Mannose 6-phosphate in the cytosol. Phosphomannomutase (EC 5.4.2.8), encoded by k141_102_168 or k141_33_6.
- H2O + D-Mannose 6-phosphate -> D-Mannose + Phosphate in the cytosol. Mannose 6-phosphate phosphatase, encoded by k141_106_130 or k141_87_36.
- ATP + D-Mannose -> ADP + H+ + D-Mannose 6-phosphate in the cytosol. Hexokinase (D-mannose:ATP) (EC 2.7.1.1, 2.7.1.7), encoded by k141_49_29 or k141_74_116.
- H+ + D-Lactaldehyde + Nicotinamide adenine dinucleotide phosphate - reduced -> (R)-Propane-1,2-diol + Nicotinamide adenine dinucleotide phosphate in the cytosol. Propane-1,2-diol:NADP+ 1-oxidoreductase (EC 1.1.1), encoded by k141_84_57.
- Alpha-D-Ribose 1-phosphate <-> Alpha-D-Ribose 5-phosphate in the cytosol. Phosphopentomutase (EC 5.4.2.2, 5.4.2.7), encoded by k141_102_168 or k141_33_6.
- H2O + Alpha-D-Ribose 5-phosphate -> Phosphate + D-Ribose in the cytosol. Ribose 5-phosphate phosphatase, encoded by k141_106_130 or k141_87_36.
- ATP + D-Ribose -> ADP + H+ + Alpha-D-Ribose 5-phosphate in the cytosol. Ribokinase (EC 2.7.1.15), encoded by k141_23_274.
- L-Rhamnose <-> L-Rhamnulose in the cytosol. L-rhamnose isomerase (EC 5.3.1.14), encoded by k141_101_57.
- ATP + L-Rhamnulose -> ADP + H+ + L-Rhamnulose 1-phosphate in the cytosol. Rhamnulokinase (EC 2.7.1.5), encoded by k141_101_58.
- H2O + Sucrose -> D-Fructose + D-Glucose in the cytosol. Sucrose hydrolyzing enzyme (EC 2.4.1.10, 2.4.1.4, 2.4.1.9, 3.2.1.10, 3.2.1.20, 3.2.1.26, 3.2.1.48), encoded by k141_48_15 or k141_87_44.
- H2O + UDP-N-acetyl-D-glucosamine -> N-Acetyl-D-glucosamine 1-phosphate + 2 H+ + UMP in the periplasm. UDP-N-acetyl-D-glucosamine pyrophosphohydrolase (periplasm) (EC 3.6.1.45), encoded by k141_67_57.
- N-Acetyl-D-glucosamine 1-phosphate + H2O -> N-Acetyl-D-glucosamine + Phosphate in the periplasm. N-acetyl-D-glucosamine 1-phosphatase (periplasm) (EC 3.1.3.10), no gene assigned.
- UDPglucose <-> UDPgalactose in the cytosol. UDPglucose 4-epimerase (EC 5.1.3.2), encoded by k141_107_130 or k141_78_133 or k141_78_188 or k141_78_213 or k141_78_230.
- Flavin adenine dinucleotide oxidized + Pentanoyl-CoA <-> Flavin adenine dinucleotide reduced + Pent-2-enoyl-CoA in the cytosol. Acyl-CoA dehydrogenase (pentanoyl-CoA), encoded by k141_96_24.
- D-Xylose <-> D-Xylulose in the cytosol. Xylose isomerase (EC 5.3.1.5), encoded by k141_98_101.
- ATP + D-Xylulose -> ADP + H+ + D-Xylulose 5-phosphate in the cytosol. Xylulokinase (EC 2.7.1.17), encoded by k141_31_15 or k141_76_9 or k141_98_100.
- ATP + Coenzyme A + Phenylacetic acid -> AMP + Phenylacetyl-CoA + Diphosphate in the cytosol. Phenylacetate-CoA ligase (EC 6.2.1.30), encoded by k141_78_167.
- H2O + Phenylacetyl-CoA -> Coenzyme A + H+ + Phenylacetic acid in the cytosol. Phenylacetyl-CoA thioesterase, no gene assigned.